thiazole component of thiamine diphosphate biosynthesis I in an organism or community that the file does not name
Subsystem of miBC2022_Adlercreutzia_aquisgranensis_DSM108611-draft (thh32/MiMiC2), a genome-scale metabolic model of an organism or community that the file does not name. It holds 3 reactions and 3 genes.

reaction | equation | compartment | EC | gene rule | PMID
rxn03909_c0: 1-Deoxy-D-xylulose-5-phosphate pyruvate-lyase (carboxylating) | Pyruvate + H+ + Glyceraldehyde3-phosphate -> CO2 + 1-deoxy-D-xylulose5-phosphate | cytosol | 2.2.1.7, 4.1.3.37 | NODE_20_length_14967_cov_396.822968_2802_1153 | -
rxn25837_c0: RXN-9787 | L-Cysteine + a [ThiI sulfur-carrier protein]-L-cysteine -> L-Alanine + a ThiI persulfide | cytosol | 2.8.1.7 | NODE_10_length_132925_cov_366.674018_30657_31826 or NODE_9_length_137209_cov_376.692982_22999_21827 | -
rxn25838_c0: RXN-9788 | 2 Reducedferredoxin + a ThiI persulfide + Adenylated-ThiS-Proteins -> AMP + 2 Oxidizedferredoxin + a [ThiI sulfur-carrier protein]-L-cysteine + C-terminal Gly-NH-CH(2)-C(O)SH residue | cytosol | 2.8.1.7 | NODE_10_length_132925_cov_366.674018_30657_31826 or NODE_9_length_137209_cov_376.692982_22999_21827 | -

Genes: NODE_20_length_14967_cov_396.822968_2802_1153, NODE_10_length_132925_cov_366.674018_30657_31826, NODE_9_length_137209_cov_376.692982_22999_21827